One subsystem of Skeletal Muscle ['T3(81400)'] (ACabbia/tissueModels-distance), a genome-scale metabolic model of an organism or community that the file does not name: 4 reactions and 9 genes.
The model file names no subsystems; reactions are grouped by the subsystem or pathway that their identifiers have in BiGG, VMH, KEGG or MetaCyc, so a group may be only a fragment of its pathway.

reaction | equation | compartment | EC | gene rule | PMID
Glycolate oxidase, peroxisome | glycolate + dioxygen → glyoxylate + hydrogen peroxide | peroxisome | 1.1.3.15 | HGNC:4809 or HGNC:4810 | -
hydroxypyruvate decarboxylase | proton + 3-hydroxypyruvate → carbon dioxide + glycolaldehyde | cytoplasm | 4.1.1.40 | - | -
glyoxylate oxidase | glyoxylate + water + NAD(1-) → 2 proton + NADH(2-) + oxalate(2-) | cytoplasm | - | HGNC:19708 or HGNC:21481 or HGNC:28335 or HGNC:30866 or (HGNC:6535 and HGNC:6541) or HGNC:6535 or HGNC:6541 or HGNC:6544 | -
hydroxypyruvate reductase (NADH) | proton + 3-hydroxypyruvate + NADH(2-) → glycerate + NAD(1-) | cytoplasm | - | HGNC:19708 or HGNC:21481 or HGNC:28335 or (HGNC:6535 and HGNC:6541) or HGNC:6535 or HGNC:6541 or HGNC:6544 | -

Genes: HGNC:19708, HGNC:21481, HGNC:28335, HGNC:30866, HGNC:6535, HGNC:6541, HGNC:6544, HGNC:4809, HGNC:4810

Subsystem: Glyoxylate and dicarboxylate metabolism